Burkholderia.gladioli_14_model (LanCong07/maize): Methionine Metabolism
Organism: Burkholderia gladioli
3 reactions and 2 genes.
The model file names no subsystems; reactions are grouped by the subsystem or pathway that their identifiers have in BiGG, VMH, KEGG or MetaCyc, so a group may be only a fragment of its pathway.

reaction | equation | compartment | EC | gene rule | PMID
Adenosylhomocysteinase | S-Adenosyl-L-homocysteine + H2O <-> Adenosine + L-Homocysteine | cytosol | 3.3.1.1 | bin3_fa_48 | -
Methionine synthase | 5-Methyltetrahydrofolate + L-Homocysteine -> H+ + L-Methionine + 5,6,7,8-Tetrahydrofolate | cytosol | 2.1.1.13 | bin3_fa_62 | -
Methionine adenosyltransferase | ATP + H2O + L-Methionine -> S-Adenosyl-L-methionine + Phosphate + Diphosphate | cytosol | 2.5.1.6 | - | -

Genes: bin3_fa_48, bin3_fa_62